Path2Models BMID000000141622: Pyrimidine metabolism
Organism: Micromonospora aurantiaca (strain ATCC 27029 / DSM 43813 / JCM 10878 / NBRC 16125 / INA 9442)
72 reactions and 87 genes.
The model assigns no subsystems; reactions are grouped by the KEGG pathway of their KEGG reaction, so a group may be only a fragment of its pathway. Arrows are two-way because the pipeline did not curate directions.

1. ATP:UMP phosphotransferase (MNXR56029_i), EC 2.7.4.14, 2.7.4.22, 2.7.4.25, 2.7.4.4
   UDP + ADP <=> ATP + UMP(2-)  (intracellular)
   Genes: Micau_1409 or Micau_2425 or MetaCyc_GHOD_2456_MONOMER or MetaCyc_GHOD_1431_MONOMER

2. UMP:diphosphate phospho-alpha-D-ribosyltransferase (MNXR56037_i), EC 2.4.2.9
   uracil + 5-phosphoribosyl diphosphate <=> diphosphate(3-) + UMP(2-)  (intracellular)
   Genes: Micau_0806 or Micau_2331 or MetaCyc_GHOD_818_MONOMER or MetaCyc_GHOD_2359_MONOMER

3. Orotidine-5'-phosphate:diphosphate phospho-alpha-D-ribosyl-transferase (MNXR55810_i), EC 2.4.2.10
   orotate + 5-phosphoribosyl diphosphate <=> diphosphate(3-) + orotidine 5'-phosphate(3-)  (intracellular)
   Genes: Micau_0177 or MetaCyc_GHOD_181_MONOMER

4. orotidine-5'-phosphate carboxy-lyase (UMP-forming) (MNXR3967_i), EC 4.1.1.23
   H(+) + orotidine 5'-phosphate(3-) <=> CO(2) + UMP(2-)  (intracellular)
   Genes: Micau_2339 or MetaCyc_GHOD_2367_MONOMER

5. ATP:uridine 5'-phosphotransferase (MNXR5306_i), EC 2.7.1.48
   H(+) + ADP + UMP(2-) <=> uridine + ATP  (intracellular)
   Genes: Micau_0787

6. UTP:uridine 5'-phosphotransferase (MNXR59210_i), EC 2.7.1.48
   2 H(+) + UDP + UMP(2-) <=> UTP (3-) + uridine  (intracellular)
   Genes: Micau_0787

7. GTP:uridine 5'-phosphotransferase (MNXR56043_i), EC 2.7.1.48
   H(+) + uridine + GTP <=> H(+) + GDP(2-) + UMP(2-)  (intracellular)
   Genes: Micau_0787

8. GTP:cytidine 5'-phosphotransferase (MNXR55181_i), EC 2.7.1.-, 2.7.1.48
   H(+) + cytidine + GTP <=> H(+) + GDP(2-) + CMP  (intracellular)
   Genes: Micau_0787

9. ITP:uridine 5'-phosphotransferase (MNXR56044_i), EC 2.7.1.48
   2 H(+) + UMP(2-) + IDP <=> uridine + ITP(3-)  (intracellular)
   Genes: Micau_0787

10. ITP:cytidine 5'-phosphotransferase (MNXR59209_i), EC 2.7.1.48
   2 H(+) + CMP + IDP <=> cytidine + ITP(3-)  (intracellular)
   Genes: Micau_0787

11. ATP:cytidine 5'-phosphotransferase (MNXR1376_i), EC 2.7.1.-, 2.7.1.48, 2.7.1.76
   H(+) + CMP + ADP <=> ATP + cytidine  (intracellular)
   Genes: Micau_0787

12. UTP:cytidine 5'-phosphotransferase (MNXR59163_i), EC 2.7.1.48
   2 H(+) + UDP + CMP <=> UTP (3-) + cytidine  (intracellular)
   Genes: Micau_0787

13. dATP:cytidine 5'-phosphotransferase (MNXR59265_i), EC 2.7.1.48
   H(+) + CMP + dADP <=> dATP + cytidine  (intracellular)
   Genes: Micau_0787

14. dGTP:cytidine 5'-phosphotransferase (MNXR59318_i), EC 2.7.1.48
   2 H(+) + CMP + dGDP <=> cytidine + dGTP(3-)  (intracellular)
   Genes: Micau_0787

15. dTTP:cytidine 5'-phosphotransferase (MNXR59319_i), EC 2.7.1.48
   2 H(+) + dTDP + CMP <=> cytidine + dTTP(3-)  (intracellular)
   Genes: Micau_0787

16. dCTP:cytidine 5'-phosphotransferase (MNXR59359_i), EC 2.7.1.48
   2 H(+) + CMP + dCDP <=> cytidine + dCTP(3-)  (intracellular)
   Genes: Micau_0787

17. dUTP:cytidine 5'-phosphotransferase (MNXR59360_i), EC 2.7.1.48
   2 H(+) + CMP + dUDP <=> cytidine + dUTP(3-)  (intracellular)
   Genes: Micau_0787

18. Cytidine-5'-monophosphate phosphohydrolase (MNXR3877_i), EC 3.1.3.1, 3.1.3.2, 3.1.3.5
   H2O + CMP <=> cytidine + phosphate  (intracellular)
   Genes: Micau_2023 or Micau_5934

19. Cytidine aminohydrolase (MNXR1374_i), EC 3.5.4.5
   H(+) + H2O + cytidine <=> NH4(+) + uridine  (intracellular)
   Genes: Micau_0778 or Micau_2157

20. CTP aminohydrolase (MNXR1476_i), EC 3.5.4.13
   H(+) + H2O + CTP(3-) <=> UTP (3-) + NH4(+)  (intracellular)
   Genes: Micau_0114

21. UTP:ammonia ligase (ADP-forming) (MNXR1317_i), EC 6.3.4.2
   2 H(+) + CTP(3-) + ADP + phosphate <=> UTP (3-) + NH4(+) + ATP  (intracellular)
   Genes: Micau_2416

22. dCTP aminohydrolase (MNXR1475_i), EC 3.5.4.13, 3.5.4.14
   H(+) + H2O + dCTP(3-) <=> NH4(+) + dUTP(3-)  (intracellular)
   Genes: Micau_0114 or MetaCyc_GHOD_117_MONOMER

23. dUTP:uridine 5'-phosphotransferase (MNXR59355_i), EC 2.7.1.48
   2 H(+) + dUDP + UMP(2-) <=> uridine + dUTP(3-)  (intracellular)
   Genes: Micau_0787

24. dUTP nucleotidohydrolase (MNXR1816_i), EC 3.6.1.19, 3.6.1.23
   H2O + dUTP(3-) <=> H(+) + diphosphate(3-) + dUMP  (intracellular)
   Genes: Micau_1598 or Micau_1779 or Micau_0886 or Micau_1161 or MetaCyc_GHOD_1620_MONOMER or MetaCyc_GHOD_1807_MONOMER

25. 5,10-methylenetetrahydrofolate,NADPH:dUMP C-methyltransferase (MNXR16754_i), EC 2.1.1.148
   H(+) + (6R)-5,10-methylenetetrahydrofolate + dUMP + NADPH <=> dTMP + NADP(+) + (6S)-5,6,7,8-tetrahydrofolate  (intracellular)
   Genes: Micau_1492 or MetaCyc_GHOD_1514_MONOMER

26. ATP:dTMP phosphotransferase (MNXR55303_i), EC 2.7.4.12, 2.7.4.9
   dTDP + ADP <=> dTMP + ATP  (intracellular)
   Genes: Micau_0453 or Micau_5034 or MetaCyc_GHOD_4263_MONOMER or MetaCyc_GHOD_5079_MONOMER or MetaCyc_GHOD_461_MONOMER

27. Thymidylate 5'-phosphohydrolase (MNXR3878_i), EC 3.1.3.35, 3.1.3.5
   H2O + dTMP <=> thymidine + phosphate  (intracellular)
   Genes: Micau_2023 or Micau_5934

28. ATP:thymidine 5'-phosphotransferase (MNXR5091_i), EC 2.7.1.21
   H(+) + dTMP + ADP <=> ATP + thymidine  (intracellular)
   Genes: Micau_3174 or MetaCyc_GHOD_3206_MONOMER

29. thymidine:phosphate deoxy-alpha-D-ribosyltransferase (MNXR5093_i), EC 2.4.2.2, 2.4.2.4
   thymidine + phosphate <=> thymine + 2-deoxy-alpha-D-ribose 1-phosphate(2-)  (intracellular)
   Genes: Micau_0779 or MetaCyc_GHOD_791_MONOMER

30. deoxyuridine:orthophosphate 2-deoxy-D-ribosyltransferase (MNXR1813_i), EC 2.4.2.1, 2.4.2.2, 2.4.2.23, 2.4.2.4
   2'-deoxyuridine + phosphate <=> uracil + 2-deoxy-alpha-D-ribose 1-phosphate(2-)  (intracellular)
   Genes: Micau_5961 or Micau_0779 or MetaCyc_GHOD_791_MONOMER

31. uracil hydro-lyase (adding D-ribose 5-phosphate;pseudouridine-5'-phosphate-forming) (MNXR56054_i), EC 3.2.-.-, 4.2.1.70
   H2O + pseudouridine 5'-phosphate(2-) <=> uracil + D-ribose 5-phosphate  (intracellular)
   Genes: Micau_1587

32. Cytosine aminohydrolase (MNXR1306_i), EC 3.5.4.1
   H(+) + H2O + cytosine <=> NH4(+) + uracil  (intracellular)

33. Deoxycytidine aminohydrolase (MNXR1478_i), EC 3.5.4.14, 3.5.4.5
   H(+) + H2O + 2'-deoxycytidine <=> NH4(+) + 2'-deoxyuridine  (intracellular)
   Genes: Micau_0778 or Micau_2157

34. ATP:deoxyuridine 5'-phosphotransferase (MNXR1812_i), EC 2.7.1.21, 2.7.1.76
   H(+) + dUMP + ADP <=> ATP + 2'-deoxyuridine  (intracellular)
   Genes: Micau_3174 or MetaCyc_GHOD_3206_MONOMER

35. dCMP aminohydrolase (MNXR1461_i), EC 3.5.4.12, 3.5.4.14
   H(+) + H2O + dCMP(2-) <=> NH4(+) + dUMP  (intracellular)
   Genes: MetaCyc_GHOD_790_MONOMER or MetaCyc_GHOD_2185_MONOMER or MetaCyc_GHOD_4959_MONOMER or MetaCyc_GHOD_6021_MONOMER

36. ATP:dUMP phosphotransferase (MNXR56041_i), EC 2.7.4.14, 2.7.4.22, 2.7.4.25, 2.7.4.4, 2.7.4.9, 2.7.4.-
   dUDP + ADP <=> dUMP + ATP  (intracellular)
   Genes: Micau_0453 or Micau_5034

37. 5,10-Methylenetetrahydrofolate:dUMP C-methyltransferase (MNXR5095_i), EC 2.1.1.45
   (6R)-5,10-methylenetetrahydrofolate + dUMP <=> dTMP + dihydrofolate(2-)  (intracellular)

38. Uridine:phosphate alpha-D-ribosyltransferase (MNXR4548_i), EC 2.4.2.2, 2.4.2.3
   uridine + phosphate <=> uracil + alpha-D-ribose 1-phosphate(2-)  (intracellular)

39. NADPH:oxidized-thioredoxin oxidoreductase (MNXR5117_i), EC 1.6.4.5, 1.8.1.9
   H(+) + thioredoxin disulfide + NADPH <=> thioredoxin + NADP(+)  (intracellular)
   Genes: Micau_0866 or Micau_6284 or MetaCyc_GHOD_4875_MONOMER or MetaCyc_GHOD_6347_MONOMER

40. 3-hydroxypropionate:NADP+ oxidoreductase (MNXR8993_i), EC 1.1.1.-, 1.1.1.298
   H(+) + 3-oxopropanoate + NADPH <=> NADP(+) + 3-hydroxypropanoate  (intracellular)
   Genes: Micau_1731

41. 2'-Deoxyuridine 5'-diphosphate:oxidized-thioredoxin 2'-oxidoreductase (MNXR55892_i), EC 1.17.4.1
   thioredoxin + UDP <=> thioredoxin disulfide + H2O + dUDP  (intracellular)
   Genes: Micau_1556 or Micau_2625 or Micau_2626 or MetaCyc_GHOD_2657_MONOMER or MetaCyc_GHOD_1578_MONOMER or MetaCyc_GHOD_2658_MONOMER

42. ATP:dUDP phosphotransferase (MNXR55763_i), EC 2.7.4.6
   H(+) + ATP + dUDP <=> dUTP(3-) + ADP  (intracellular)
   Genes: Micau_4900

43. 2'-Deoxycytidine diphosphate:oxidized-thioredoxin 2'-oxidoreductase (MNXR55890_i), EC 1.17.4.1
   thioredoxin + CDP <=> thioredoxin disulfide + H2O + dCDP  (intracellular)
   Genes: Micau_1556 or Micau_2625 or Micau_2626 or MetaCyc_GHOD_2657_MONOMER

44. dCTP:uridine 5'-phosphotransferase (MNXR59354_i), EC 2.7.1.48
   2 H(+) + dCDP + UMP(2-) <=> uridine + dCTP(3-)  (intracellular)
   Genes: Micau_0787

45. ATP:dCDP phosphotransferase (MNXR55764_i), EC 2.7.4.6
   H(+) + ATP + dCDP <=> dCTP(3-) + ADP  (intracellular)
   Genes: Micau_4900 or MetaCyc_GHOD_4939_MONOMER

46. Deoxycytidine triphosphate:DNA deoxynucleotidyltransferase (DNA-directed) (MNXR14584_i), EC 2.7.7.7
   diphosphate(3-) + DNA <=> dCTP(3-) + DNA  (intracellular)
   Genes: Micau_0002 or Micau_0454 or Micau_2273 or Micau_4123 or Micau_4204 or Micau_4382 or Micau_4557 or Micau_4867 or Micau_5952

47. deoxythymidine triphosphate:DNA deoxynucleotidyltransferase (DNA-directed) (MNXR14585_i), EC 2.7.7.7
   diphosphate(3-) + DNA <=> dTTP(3-) + DNA  (intracellular)
   Genes: Micau_0002 or Micau_0454 or Micau_2273 or Micau_4123 or Micau_4204 or Micau_4382 or Micau_4557 or Micau_4867 or Micau_5952

48. dTTP:uridine 5'-phosphotransferase (MNXR59320_i), EC 2.7.1.48
   2 H(+) + dTDP + UMP(2-) <=> uridine + dTTP(3-)  (intracellular)
   Genes: Micau_0787

49. ATP:dTDP phosphotransferase (MNXR55761_i), EC 2.7.4.6
   H(+) + dTDP + ATP <=> dTTP(3-) + ADP  (intracellular)
   Genes: Micau_4900 or MetaCyc_GHOD_4939_MONOMER

50. dATP:uridine 5'-phosphotransferase (MNXR59266_i), EC 2.7.1.48
   H(+) + dADP + UMP(2-) <=> dATP + uridine  (intracellular)
   Genes: Micau_0787

51. dGTP:uridine 5'-phosphotransferase (MNXR59295_i), EC 2.7.1.48
   2 H(+) + dGDP + UMP(2-) <=> uridine + dGTP(3-)  (intracellular)
   Genes: Micau_0787

52. Uridine 5'-monophosphate phosphohydrolase (MNXR3875_i), EC 3.1.3.1, 3.1.3.2, 3.1.3.25, 3.1.3.31, 3.1.3.5, 3.1.4.16
   H2O + UMP(2-) <=> uridine + phosphate  (intracellular)
   Genes: Micau_2023 or Micau_5934

53. ATP:dCMP phosphotransferase (MNXR55188_i), EC 2.7.4.14, 2.7.4.25, 2.7.4.-
   dCDP + ADP <=> dCMP(2-) + ATP  (intracellular)
   Genes: Micau_2425 or MetaCyc_GHOD_2456_MONOMER

54. 2'-Deoxycytidine 5'-monophosphate phosphohydrolase (MNXR3876_i), EC 3.1.3.-, 3.1.3.5
   H2O + dCMP(2-) <=> 2'-deoxycytidine + phosphate  (intracellular)
   Genes: Micau_2023 or Micau_5934

55. dCDP nucleotidohydrolase (MNXR55753_i), EC 3.6.1.12, 3.6.1.15, 3.6.1.19, 3.6.1.6, 3.6.1.9
   H2O + dCDP <=> H(+) + dCMP(2-) + phosphate  (intracellular)
   Genes: Micau_2425

56. UTP:RNA uridylyltransferase (MNXR59158_i), EC 2.7.7.48, 2.7.7.52, 2.7.7.6
   diphosphate(3-) + A 3'-phosphopolynucleotide <=> UTP (3-) + A 3'-phosphopolynucleotide  (intracellular)
   Genes: Micau_2342 or Micau_5497 or Micau_5535 or Micau_5536

57. polyribonucleotide:phosphate uridylyltransferase (MNXR59153_i), EC 2.7.7.8
   UDP + A 3'-phosphopolynucleotide <=> A 3'-phosphopolynucleotide + phosphate  (intracellular)
   Genes: Micau_1483

58. CTP:RNA cytidylyltransferase (DNA-directed) (MNXR59157_i), EC 2.7.7.48, 2.7.7.6
   A 3'-phosphopolynucleotide + CTP(3-) <=> diphosphate(3-) + A 3'-phosphopolynucleotide  (intracellular)
   Genes: Micau_2342 or Micau_5497 or Micau_5535 or Micau_5536

59. polyribonucleotide:phosphate cytidylyltransferase (MNXR59155_i), EC 2.7.7.8
   CDP + A 3'-phosphopolynucleotide <=> A 3'-phosphopolynucleotide + phosphate  (intracellular)
   Genes: Micau_1483

60. Uridine triphosphate pyrophosphohydrolase (MNXR3903_i), EC 3.1.3.31, 3.1.4.1, 3.6.1.19, 3.6.1.23, 3.6.1.8, 3.6.1.9
   H(+) + diphosphate(3-) + UMP(2-) <=> UTP (3-) + H2O  (intracellular)
   Genes: Micau_0886 or Micau_1161

61. ATP:UDP phosphotransferase (MNXR55759_i), EC 2.7.4.6
   H(+) + UDP + ATP <=> UTP (3-) + ADP  (intracellular)
   Genes: Micau_4900 or MetaCyc_GHOD_4939_MONOMER

62. UTP:L-glutamine amido-ligase (ADP-forming) (MNXR32700_i), EC 6.3.4.2
   2 H(+) + CTP(3-) + ADP + L-glutamate + phosphate <=> UTP (3-) + H2O + ATP + L-glutamine zwitterion  (intracellular)
   Genes: Micau_2416 or MetaCyc_GHOD_2447_MONOMER

63. hydrogen-carbonate:L-glutamine amido-ligase (ADP-forming, carbamate-phosphorylating) (MNXR33037_i), EC 6.3.5.5
   H2O + 2 ATP + L-glutamine zwitterion + bicarbonate <=> 2 H(+) + carbamoyl phosphate(2-) + 2 ADP + L-glutamate + phosphate  (intracellular)
   Genes: Micau_2334 or Micau_2335 or MetaCyc_GHOD_77_MONOMER or MetaCyc_GHOD_842_MONOMER or MetaCyc_GHOD_2363_MONOMER or MetaCyc_GHOD_3533_MONOMER or MetaCyc_GHOD_3699_MONOMER or MetaCyc_GHOD_5965_MONOMER or MetaCyc_GHOD_2362_MONOMER

64. carbamoyl-phosphate:L-aspartate carbamoyltransferase (MNXR856_i), EC 2.1.3.2
   H(+) + N-carbamoyl-L-aspartate(2-) + phosphate <=> carbamoyl phosphate(2-) + L-aspartate(1-)  (intracellular)
   Genes: Micau_2332 or MetaCyc_GHOD_2360_MONOMER

65. (S)-dihydroorotate:fumarate oxidoreductase (MNXR9364_i), EC 1.3.98.1
   orotate + succinate(2-) <=> (S)-dihydroorotate + fumarate(2-)  (intracellular)
   Genes: Micau_2337 or MetaCyc_GHOD_2365_MONOMER

66. (S)-dihydroorotate amidohydrolase (MNXR1576_i), EC 3.5.2.3
   H2O + (S)-dihydroorotate <=> H(+) + N-carbamoyl-L-aspartate(2-)  (intracellular)
   Genes: Micau_2333 or MetaCyc_GHOD_2361_MONOMER

67. (S)-dihydroorotate:quinone oxidoreductase (MNXR59294_i), EC 1.3.5.2
   orotate + a quinol <=> a quinone + (S)-dihydroorotate  (intracellular)
   Genes: Micau_2337

68. (S)-dihydroorotate:NAD+ oxidoreductase (MNXR5700_i), EC 1.3.1.14, 1.3.3.2, 1.3.99.11
   H(+) + NADH(2-) + orotate <=> (S)-dihydroorotate + NAD(+)  (intracellular)
   Genes: Micau_2337 or MetaCyc_GHOD_2365_MONOMER

69. ATP:CDP phosphotransferase (MNXR55760_i), EC 2.7.4.3, 2.7.4.6
   H(+) + CDP + ATP <=> CTP(3-) + ADP  (intracellular)
   Genes: Micau_4900 or MetaCyc_GHOD_4939_MONOMER

70. ATP:CMP phosphotransferase (MNXR55182_i), EC 2.7.4.14, 2.7.4.25, 2.7.4.3
   CDP + ADP <=> ATP + CMP  (intracellular)
   Genes: Micau_2425 or MetaCyc_GHOD_2456_MONOMER

71. 2',3'-Cyclic UMP 3'-nucleotidohydrolase (MNXR34_i), EC 3.1.4.16
   H2O + 2',3'-cyclic UMP <=> H(+) + 3'-UMP  (intracellular)
   Genes: Micau_3244

72. 2',3'-Cyclic CMP 3'-nucleotidohydrolase (MNXR35_i), EC 3.1.4.16
   H2O + 2',3'-cyclic CMP <=> H(+) + 3'-CMP  (intracellular)
   Genes: Micau_3244